# Novobiocin biosynthesis - Acinetobacter baumannii TCDC-AB0715
KEGG pathway abd00401
Organism: Acinetobacter baumannii TCDC-AB0715 (Prokaryotes > Bacteria > other Gammaproteobacteria > Acinetobacter)
Genes are placed on KEGG's reference pathway by orthology. The organism may not use every step.
Class: Metabolism > Biosynthesis of other secondary metabolites

Reactions
- L-Tyrosine <=> 3-(4-Hydroxyphenyl)pyruvate. L-Tyrosine + 2-Oxoglutarate <=> 3-(4-Hydroxyphenyl)pyruvate + L-Glutamate (R00734, EC 2.6.1.1, 2.6.1.57, 2.6.1.9). Catalysed by aspartate aminotransferase: ABTW07_2960; histidinol-phosphate aminotransferase: ABTW07_0664; aromatic-amino-acid transaminase: araT (ABTW07_0105).
- Prephenate => 3-(4-Hydroxyphenyl)pyruvate. Prephenate + NAD+ <=> 3-(4-Hydroxyphenyl)pyruvate + CO2 + NADH + H+ (R01728, EC 1.3.1.12). Catalysed by cyclohexadieny/prephenate dehydrogenase / 3-phosphoshikimate 1-carboxyvinyltransferase: ABTW07_2666.
